147645.106 (emmamglass/ProbioticsAndWomensHealth): Biosynthesis of unsaturated fatty acids
Organism: Paracoccus yeei
3 reactions and 21 genes.
The model file names no subsystems; reactions are grouped by the subsystem or pathway that their identifiers have in BiGG, VMH, KEGG or MetaCyc, so a group may be only a fragment of its pathway.
Identifiers like xyk:GT347_08290 are KEGG genes, often of other species, which seem to stand in for this genome's matching genes.

- 3-Oxostearoyl-CoA + NADPH + H+ <=> 3-Hydroxystearoyl-CoA + NADP in the cytosol. rxn07573 (EC 1.1.1.-), encoded by xyk:GT347_08290 or amyb:BKN51_15685 or pll:I858_003535 or mtem:GCE86_24475 or pye:A6J80_08850 or sphg:AZE99_12380 or tum:CBW65_19345 or theh:G7079_12610 or psab:PSAB_23140 or pye:A6J80_02735 or six:BSY16_4943 or dwd:DSCW_59070 or splu:LK06_012790 or svc:STVA_45890 or pye:A6J80_19770 or eame:GXP68_01950 or tti:THITH_04725 or ppan:ESD82_08870 or thas:C6Y53_13125 or pye:A6J80_22110.
- (6Z,9Z,12Z,15Z,18Z,21Z)-3-Hydroxytetracosahexa-6,9,12,15,18,21- enoyl-CoA <=> (2E,6Z,9Z,12Z,15Z,18Z,21Z)-Tetracosahepta-2,6,9,12,15,18,21-enoyl- CoA + H2O in the cytosol. rxn07725 (EC 4.2.1.-), encoded by pmut:DPM13_02815.
- (6Z,9Z,12Z,15Z,18Z)-3-Hydroxytetracosapenta-6,9,12,15,18-enoyl-CoA <=> (2E,6Z,9Z,12Z,15Z,18Z)-Tetracosahexa-2,6,9,12,15,18-enoyl-CoA + H2O in the cytosol. rxn07741 (EC 4.2.1.-), encoded by pmut:DPM13_02815.